Sulfur cycle - Stomoxys calcitrans (stable fly)
KEGG pathway scac01320
Organism: Stomoxys calcitrans (stable fly) (Eukaryotes > Animals > Insects > Diptera)
Genes are placed on KEGG's reference pathway by orthology. The organism may not use every step.
Only part of this genome's gene assignments is listed here.
Class: Pathway map

Reactions
  Sulfate => Adenylyl sulfate. ATP + Sulfate <=> Diphosphate + Adenylyl sulfate (R00529, EC 2.7.7.4). Catalysed by 3'-phosphoadenosine 5'-phosphosulfate synthase: Papss (106086275).
  Adenylyl sulfate => 3'-Phosphoadenylyl sulfate. ATP + Adenylyl sulfate <=> ADP + 3'-Phosphoadenylyl sulfate (R00509, EC 2.7.1.25). Catalysed by 3'-phosphoadenosine 5'-phosphosulfate synthase: Papss.
